beta-Alanine metabolism in Idiomarina loihiensis L2TR
Subsystem of KBase model GCF_000008465.1, a genome-scale metabolic model of Idiomarina loihiensis L2TR. It holds 5 reactions and 6 genes.
The model file names no subsystems; reactions are grouped by the subsystem or pathway that their identifiers have in BiGG, VMH, KEGG or MetaCyc, so a group may be only a fragment of its pathway.

reaction | equation | compartment | EC | gene rule | PMID
3-Oxopropanoate:NAD+ oxidoreductase (decarboxylating, CoA-acetylating) | NAD + CoA + 3-Oxopropanoate <-> NADH + CO2 + Acetyl-CoA | cytosol | 1.2.1.18, 1.2.1.27 | IL_RS04430 | -
3-Hydroxypropionyl-CoA hydro-lyase | 3-Hydroxypropanoyl-CoA <-> H2O + Acrylyl-CoA | cytosol | 4.2.1.116, 4.2.1.17 | IL_RS09565 and fadB and fadJ | -
L-Alanine:3-oxopropanoate aminotransferase | L-Alanine + 3-Oxopropanoate -> Pyruvate + beta-Alanine | cytosol | 2.6.1.18 | - | -
3-aminopropanal:NAD+ oxidoreductase | NADH + 2 H+ + beta-Alanine <-> H2O + NAD + 3-Aminopropanal | cytosol | 1.2.1.-, 1.2.1.19, 1.2.1.3 | IL_RS10245 | -
(R)-Pantoate:beta-alanine ligase (AMP-forming) | ATP + beta-Alanine + Pantoate -> PPi + AMP + 2 H+ + PAN | cytosol | 6.3.2.1 | panC | -